Lysine biosynthesis in Rickettsia prowazekii str. Madrid E
Subsystem of 272947.5 (emmamglass/PATHGENN), a genome-scale metabolic model of Rickettsia prowazekii str. Madrid E. It holds 7 reactions and 10 genes.
The model file names no subsystems; reactions are grouped by the subsystem or pathway that their identifiers have in BiGG, VMH, KEGG or MetaCyc, so a group may be only a fragment of its pathway.
The model names genes by KEGG entries, such as rpr:RP148. These are probably homologs, not this organism's own genes.

1. (S)-2,3,4,5-tetrahydropyridine-2,6-dicarboxylate:NAD(P)+ oxidoreductase, EC 1.3.1.26
   tetrahydrodipicolinate + NAD <=> Dihydrodipicolinate + NADH + H+  (cytosol)
   Genes: rpr:RP148

2. (S)-2,3,4,5-tetrahydropyridine-2,6-dicarboxylate:NAD(P)+ oxidoreductase, EC 1.3.1.26
   NADP + tetrahydrodipicolinate <=> NADPH + H+ + Dihydrodipicolinate  (cytosol)
   Genes: rpr:RP148

3. Succinyl-Coa:2,3,4,5-Tetrahydropyridine-2,6-Dicarboxylate N-Succinyltransferase, EC 2.3.1.117
   H2O + Succinyl-CoA + tetrahydrodipicolinate <=> N-Succinyl-L-2-amino-6-oxopimelate + CoA  (cytosol)
   Genes: rpr:RP194

4. N-Succinyl-LL-2,6-diaminoheptanedioate amidohydrolase, EC 3.5.1.18
   N-Succinyl-L-2,6-diaminopimelate + H2O <=> LL-2,6-Diaminopimelate + Succinate  (cytosol)
   Genes: rpr:RP874

5. DAPE, EC 5.1.1.7
   LL-2,6-Diaminopimelate <=> meso-2,6-Diaminopimelate  (cytosol)
   Genes: rpr:RP415

6. Udp-N-Acetylmuramoyl-L-Alanyl-D-Glutamate:(L)-Meso-2,6-Diaminoheptanedioate Gamma-Ligase (Adp-Forming), EC 6.3.2.13
   meso-2,6-Diaminopimelate + ATP + UDP-N-acetylmuramoyl-L-alanyl-D-glutamate => UDP-N-acetylmuramoyl-L-alanyl-D-gamma-glutamyl-meso-2-6-diaminopimelate + ADP + Phosphate + H+  (cytosol)
   Genes: rpr:RP597 or dvn:HQ394_11135

7. UDP-N-acetylmuramoyl-L-alanyl-D-glutamyl-meso-2,6-diaminopimeloyl-D-alanyl-D-alanine synthetase, EC 6.3.2.10, 6.3.2.15
   ATP + Ala-Ala + UDP-N-acetylmuramoyl-L-alanyl-D-gamma-glutamyl-meso-2-6-diaminopimelate <=> UDP-N-acetylmuramoyl-L-alanyl-D-glutamyl-6-carboxy-L-lysyl-D-alanyl- D-alanine + ADP + Phosphate + H+  (cytosol)
   Genes: halk:CUU95_12670 or rpr:RP596 or hmo:HM1_1592 or net:Neut_0908